One subsystem of SRR9220520.asm1 (Gibbons-Lab/2021_microbiome_course_data), a genome-scale metabolic model of an organism or community that the file does not name: 6 reactions.
The model file names no subsystems; reactions are grouped by the subsystem or pathway that their identifiers have in BiGG, VMH, KEGG or MetaCyc, so a group may be only a fragment of its pathway.

1. Acetamide transport, extracellular
   Acetamide [extracellular space] -> Acetamide [cytosol]
   MetaNetX MNXR95496

2. Release of biotin across the basolatral membrane
   Biotin [cytosol] <-> Biotin [extracellular space]
   Rhea 28458, 28459; MetaNetX MNXR96333

3. DHPt
   4,5-dihydroxy-2,3-pentanedione [cytosol] -> 4,5-dihydroxy-2,3-pentanedione [extracellular space]

4. IBTOLt
   Isobutanol [cytosol] -> Isobutanol [extracellular space]

5. Transport of (R)-Pantothenate
   (R)-Pantothenate [extracellular space] <-> (R)-Pantothenate [cytosol]
   Rhea 34975, 34976; MetaNetX MNXR103051

6. Thiamine transprot (passive - red blood cell)
   Thiamin [extracellular space] <-> Thiamin [cytosol]
   MetaNetX MNXR131128

Subsystem: Transport of unknown mechanism